Lactobacillus amylovorus CAG:719 (Tjmoutinho/Lactobacillus): genome-scale metabolic model of Lactobacillus amylovorus CAG:719
File 1263084.3.xml in the GitHub repository Tjmoutinho/Lactobacillus.

The model has 907 reactions, 981 metabolites and 437 genes. Metabolites by compartment: cytosol 894, extracellular 87.
The model file names no subsystems; reactions are grouped by the subsystem or pathway that their identifiers have in BiGG, VMH, KEGG or MetaCyc, so a group may be only a fragment of its pathway.

Subsystems (reactions, genes):
- Reactions with no subsystem: 256, 186
- Transport: 88, 69
- Exchange and demand reactions: 88, 0
- Purine metabolism: 45, 35
- Pyrimidine metabolism: 35, 32
- Porphyrin and chlorophyll metabolism: 24, 1
- Glycolysis / Gluconeogenesis: 17, 25
- Glycine, serine and threonine metabolism: 17, 20
- Pentose phosphate pathway: 16, 14
- Galactose metabolism: 12, 10
- Amino sugar and nucleotide sugar metabolism: 12, 10
- Starch and sucrose metabolism: 11, 10
- Pantothenate and CoA biosynthesis: 11, 7
- One carbon pool by folate: 10, 7
- Glycerophospholipid metabolism: 9, 9
- Arginine and proline metabolism: 9, 7
- Pyruvate metabolism: 9, 9
- Terpenoid backbone biosynthesis: 9, 8
- Alanine, aspartate and glutamate metabolism: 8, 9
- Nicotinate and nicotinamide metabolism: 8, 11
- Peptidoglycan biosynthesis: 7, 4
- Lysine biosynthesis: 7, 5
- Cysteine and methionine metabolism: 7, 8
- Pentose and glucuronate interconversions: 7, 9
- Naphthalene degradation: 7, 3
- Ubiquinone and other terpenoid-quinone biosynthesis: 7, 1
- Propanoate metabolism: 6, 9
- Vitamin B6 metabolism: 6, 5
- Fatty acid elongation: 6, 1
- Fructose and mannose metabolism: 6, 6
- Anthocyanin biosynthesis: 6, 1
- Thiamine metabolism: 6, 5
- Tryptophan metabolism: 5, 2
- Histidine metabolism: 5, 7
- Sphingolipid metabolism: 4, 3
- Primary bile acid biosynthesis: 4, 1
- Atrazine degradation: 4, 3
- Retinol metabolism: 4, 3
- Glyoxylate and dicarboxylate metabolism: 4, 4
- Valine, leucine and isoleucine degradation: 4, 2
- Tyrosine metabolism: 4, 4
- Taurine and hypotaurine metabolism: 3, 5
- Geraniol degradation: 3, 1
- Riboflavin metabolism: 3, 2
- Chloroalkane and chloroalkene degradation: 3, 3
- Drug metabolism - cytochrome P450: 3, 2
- Glutathione metabolism: 3, 3
- Benzoate degradation: 3, 3
- D-Glutamine and D-glutamate metabolism: 3, 3
- Limonene and pinene degradation: 2, 1
- Methane metabolism: 2, 4
- Phenylalanine metabolism: 2, 2
- Fatty Acid Degradation: 2, 3
- Steroid biosynthesis: 2, 1
- Carbon fixation in photosynthetic organisms: 2, 2
- Ether lipid metabolism: 2, 1
- Polycyclic aromatic hydrocarbon degradation: 2, 1
- D-Alanine metabolism: 2, 2
- Carotenoid biosynthesis: 2, 2
- Glycerolipid metabolism: 2, 3
- Glycosphingolipid biosynthesis - ganglio series: 2, 2
- Drug metabolism - other enzymes: 2, 2
- Folate biosynthesis: 2, 1
- Fatty acid biosynthesis: 2, 0
- S-adenosyl-L-methionine cycle I: 1, 1
- (aminomethyl)phosphonate degradation: 1, 1
- beta-Alanine metabolism: 1, 1
- Phosphonate and phosphinate metabolism: 1, 1
- pyruvate fermentation to opines: 1, 1
- L-proline biosynthesis II (from arginine): 1, 2
- poly(ribitol phosphate) wall teichoic acid biosynthesis I (B. subtilis): 1, 1
- fructan biosynthesis: 1, 2
- glycerol degradation I: 1, 1
- citrate lyase activation: 1, 1
- Clavulanic acid biosynthesis: 1, 1
- Synthesis and degradation of ketone bodies: 1, 1
- succinoglycan biosynthesis: 1, 2
- Lysine degradation: 1, 0
- Flavone and flavonol biosynthesis: 1, 1
- Butanoate metabolism: 1, 1
- Streptomycin biosynthesis: 1, 2
- rubber biosynthesis: 1, 1
- Nitrogen metabolism: 1, 1
- sophoraflavanone G biosynthesis: 1, 1
- heterolactic fermentation: 1, 1
- ATP biosynthesis: 1, 5
- Citrate cycle (TCA cycle): 1, 1
- Lipopolysaccharide biosynthesis: 1, 1
- superpathway of methylglyoxal degradation: 1, 1
- aerobic respiration I (cytochrome c): 1, 2
- dibenzothiophene desulfurization: 1, 1
- lactose degradation II: 1, 1
- Cyanoamino acid metabolism: 1, 1
- Metabolism of xenobiotics by cytochrome P450: 1, 2
- Ascorbate and aldarate metabolism: 1, 1
- L-methionine salvage from L-homocysteine: 1, 1
- vicianin bioactivation: 1, 1
- L-lysine biosynthesis V: 1, 1
- C5-Branched dibasic acid metabolism: 1, 1
- sedoheptulose bisphosphate bypass: 1, 3
- pentose phosphate pathway (oxidative branch) I: 1, 1
- 2'-deoxymugineic acid phytosiderophore biosynthesis: 1, 1
- superpathway of pentose and pentitol degradation: 1, 2
- L-isoleucine degradation I: 1, 0
- L-leucine degradation I: 1, 0
- enterobacterial common antigen biosynthesis: 1, 0
- superpathway of chorismate metabolism: 1, 0

Biomass reaction GramPositiveBiomass auto biomass: 41.2914 ATP + 0.00793966 NAD + 0.00793966 NADP + 0.00793966 CoA + 0.00793966 FAD + 0.00793966 Pyridoxal phosphate + 0.00793966 S-Adenosyl-L-methionine + 0.261005 L-Glutamate + 0.00793966 Heme + 0.00793966 Mn2+ + 0.409331 Glycine + 0.00793966 Zn2+ + 0.267561 L-Alanine + 0.0424026 GTP + 0.323695 L-Lysine + 0.148326 L-Aspartate + 0.00793966 GSH + 0.00793966 Sulfate + 0.193398 L-Arginine + 0.0261242 CTP + 0.261005 L-Glutamine + 0.216753 L-Serine + 0.00793966 TPP + 0.00793966 Cu2+ + 0.113498 L-Methionine + 0.0282247 UTP + 0.00793966 Ca2+ + 0.0544956 L-Tryptophan + 0.176189 L-Phenylalanine + 41.257 H+ + 0.11104 L-Tyrosine + 0.056954 L-Cysteine + 0.00793966 Tetrahydrofolate + 0.00793966 Cl- + 0.34746 L-Leucine + 0.0166555 dATP + 0.00793966 Putrescine + 0.0819482 L-Histidine + 0.161028 L-Proline + 0.148326 L-Asparagine + 0.00793966 Co2+ + 0.307716 L-Valine + 0.186842 L-Threonine + 0.00793966 Calomide + 0.00793966 10-Formyltetrahydrofolate + 0.00793966 K+ + 0.00793966 Riboflavin + 0.0102212 dGTP + 0.00793966 Mg + 0.00793966 Spermidine + 0.270429 L-Isoleucine + 0.00793966 5-Methyltetrahydrofolate + 0.0102212 dCTP + 0.0166555 TTP + 0.00793966 Siroheme + 0.00180606 Bactoprenyl diphosphate + 0.00793966 Fe2+ + 0.00793966 fe3 + 0.00180606 tcam + 0.00793966 ACP + 0.00793966 2-Demethylmenaquinone 8 + 0.00793966 Menaquinone 8 + 0.00858713 phosphatidylethanolamine dioctadecanoyl + 0.00858713 Phosphatidylglycerol dioctadecanoyl + 0.00793966 Ubiquinone-8 + 0.00180606 Peptidoglycan polymer (n subunits) + 0.00180606 glycerol teichoic acid (n=45), linked, unsubstituted + 0.00180606 glycerol teichoic acid (n=45), linked, D-ala substituted + 0.00180606 glycerol teichoic acid (n=45), linked, glucose substituted + 0.00858713 Diisoheptadecanoylphosphatidylethanolamine + 0.00858713 Dianteisoheptadecanoylphosphatidylethanolamine + 0.00858713 Diisoheptadecanoylphosphatidylglycerol + 0.00858713 Dianteisoheptadecanoylphosphatidylglycerol + 0.00180606 Stearoyllipoteichoic acid (n=24), linked, unsubstituted + 0.00180606 Isoheptadecanoyllipoteichoic acid (n=24), linked, unsubstituted + 0.00180606 Anteisoheptadecanoyllipoteichoic acid (n=24), linked, unsubstituted + 0.00180606 Stearoyllipoteichoic acid (n=24), linked, glucose substituted + 0.00180606 Isoheptadecanoyllipoteichoic acid (n=24), linked, glucose substituted + 0.00180606 Anteisoheptadecanoyllipoteichoic acid (n=24), linked, glucose substituted + 0.00180606 Stearoyllipoteichoic acid (n=24), linked, N-acetyl-D-glucosamine + 0.00180606 Isoheptadecanoyllipoteichoic acid (n=24), linked, N-acetyl-D-glucosamine + 0.00180606 Anteisoheptadecanoyllipoteichoic acid (n=24), linked, N-acetyl-D-glucosamine + 0.00180606 Stearoyllipoteichoic acid (n=24), linked, D-alanine substituted + 0.00180606 Isoheptadecanoyllipoteichoic acid (n=24), linked, D-alanine substituted + 0.00180606 Anteisoheptadecanoyllipoteichoic acid (n=24), linked, D-alanine substituted + 0.00858713 Stearoylcardiolipin (B. subtilis) + 0.00858713 Isoheptadecanoylcardiolipin (B. subtilis) + 0.00858713 Anteisoheptadecanoylcardiolipin (B. subtilis) + Protein biosynthesis + DNA replication + RNA transcription => 45.354 H2O + 41.257 ADP + 41.2491 Phosphate + 0.1849 PPi + 0.00793966 Dimethylbenzimidazole + 0.00793966 Cobinamide + Biomass + 0.00793966 apo-ACP + 0.00722423 Peptidoglycan polymer (n-1 subunits)